Miscellaneous in Helicobacter pylori Hp A 5
Subsystem of AGORA2 Helicobacter pylori Hp A 5, a genome-scale metabolic model of Helicobacter pylori Hp A 5, version 2.01. It holds 11 reactions and 19 genes.
Reactions are grouped by the subsystem they have in other AGORA2 strains.

1. Amide hydrolase (AMDH)
   Amide + H2O <=> R total + Ammonium  (cytoplasm)
   Genes: AYS52_RS04495

2. cyclic 2,3-diphosphoglycerate synthase (CSDPGS)
   2,3-bisphosphonato-D-glycerate(5-) + ATP + H+ <=> ADP + Cyclic 2,3-bisphospho-D-glycerate + phosphate  (cytoplasm)
   Genes: AYS52_RS02485

3. D-Glyceraldehyde 3-phosphate phosphatase (GLYALDPP)
   L-arginine + Glyceraldehyde 3-phosphate <=> H+ + L-N2-(2-Carboxyethyl)arginine + phosphate  (cytoplasm)
   Genes: WP_000346550.1 or AYS52_RS03970

4. Carboxylic Acid Dissociation (H2CO3D), EC 4.2.1.1
   CO2 + H2O <=> H+ + Bicarbonate  (cytoplasm)
   Genes: WP_001877089.1 or AYS52_RS05625 or AYS52_RS00395 or WP_000643005.1 or WP_000650154.1

5. S-Adenosyl-L-Methionine:tRNA Guanine N7-Methyltransferase; (HMR_9520), EC 2.1.1.33
   tRNA-Containing-N7-Methylguanine + S-Adenosyl-L-homocysteine + H+ <=> tRNA-Guanine + S-Adenosyl-L-methionine  (cytoplasm)
   Genes: WP_001106949.1 or WP_025446311.1

6. Aminoacyl-tRNA Aminoacylhydrolase (HMR_9522), EC 3.1.1.29
   N-Substituted-Aminoacyl-tRNA + H2O => N-Substituted-Amino-Acid + tRNA  (cytoplasm)
   Genes: AYS52_RS03225

7. alcohol:NAD+ oxidoreductase (OHNADOR)
   2-Hydroxymethylnaphthalene + NAD+ <=> 2-Naphthaldehyde + H+ + NADH  (cytoplasm)
   Genes: AYS52_RS06610 or AYS52_RS02740

8. alcohol:NAD+ oxidoreductase (OHOR)
   1-Hydroxymethylnaphthalene + NAD+ <=> 1-Naphthaldehyde + H+ + NADH  (cytoplasm)
   Genes: AYS52_RS06610 or AYS52_RS02740

9. primary_alcohol:NAD+ oxidoreductase (POHNADOR)
   Primary alcohol + NAD+ <=> Aldehyde + H+ + NADH  (cytoplasm)
   Genes: AYS52_RS06610 or AYS52_RS02740

10. Peroxidase (Multiple Substrates) (PRDX), EC 1.11.1.21, 1.11.1.6, 1.11.1.7
   Hydrogen peroxide + methanol => formaldehyde + 2 H2O  (cytoplasm)
   Genes: WP_000247393.1 or AYS52_RS02660 or WP_000719616.1 or AYS52_RS05065 or WP_000961634.1

11. Secondary_alcohol:NAD+ oxidoreductase (SOHOR)
   Secondary alcohol + NAD+ <=> H+ + Ketone + NADH  (cytoplasm)
   Genes: AYS52_RS06610 or AYS52_RS02740

Genes: AYS52_RS04495, AYS52_RS02485, WP_000346550.1, AYS52_RS03970, WP_001877089.1, AYS52_RS05625, AYS52_RS00395, WP_000643005.1, WP_000650154.1, WP_001106949.1, WP_025446311.1, AYS52_RS03225, AYS52_RS06610, AYS52_RS02740, WP_000247393.1, AYS52_RS02660, WP_000719616.1, AYS52_RS05065, WP_000961634.1